Fatty acid elongation in Streptococcus suis (strain 98HAH33)
Subsystem of Path2Models BMID000000141377, a genome-scale metabolic model of Streptococcus suis (strain 98HAH33). It holds 2 reactions and 2 genes.
The model assigns no subsystems; reactions are grouped by the KEGG pathway of their KEGG reaction, so a group may be only a fragment of its pathway. Arrows are two-way because the pipeline did not curate directions.

1. butanoyl-CoA:acetyl-CoA C-butanoyltransferase, EC 2.3.1.155, 2.3.1.16, 2.3.1.9
   CoA + 3-oxohexanoyl-CoA <-> acetyl-CoA(4-) + butanoyl-CoA  (intracellular)
   Genes: SSU98_1651

2. (S)-Hydroxydecanoyl-CoA hydro-lyase, EC 4.2.1.17, 4.2.1.74
   H2O + trans-dec-2-enoyl-CoA <-> (S)-3-hydroxydecanoyl-CoA  (intracellular)
   Genes: MetaCyc_GI2E_1869_MONOMER